odd iso-branched-chain fatty acid biosynthesis in an organism or community that the file does not name
Subsystem of YL27 (AGStecher/OMM12-Resource), a genome-scale metabolic model of an organism or community that the file does not name. It holds 52 reactions and 9 genes.

- 2-Oxoglutarate + L-Leucine ⇌ L-Glutamate + 4MOP in the cytosol. L-Leucine:2-oxoglutarate aminotransferase (EC 2.6.1.42), encoded by QQR08259_1. KEGG R01090; MetaNetX MNXR96229.
- 2-Oxoglutarate + L-Valine ⇌ L-Glutamate + 3-Methyl-2-oxobutanoate in the cytosol. L-Valine:2-oxoglutarate aminotransferase (EC 2.6.1.42), encoded by QQR08259_1. KEGG R01214; MetaNetX MNXR96230.
- 2-Oxoglutarate + L-Isoleucine ⇌ L-Glutamate + 3MOP in the cytosol. L-Isoleucine:2-oxoglutarate aminotransferase (EC 2.6.1.42), encoded by QQR08259_1. KEGG R02199; MetaNetX MNXR96228.
- NAD + CoA + 3MOP → CO2 + NADH + 2-Methylbutyryl-CoA in the cytosol. (S)-3-methyl-2-oxopentanoate:NAD+ 2-oxidoreductase (CoA-methylbutanoylating) (EC 1.2.1.25), encoded by QQR09365_1. MetaNetX MNXR102174.
- NAD + CoA + 3-Methyl-2-oxobutanoate → CO2 + NADH + Isobutyryl-CoA in the cytosol. 3-methyl-2-oxobutanoate:NAD+ oxidoreductase (CoA-mehtylpropanoylating) (EC 1.2.1.25), encoded by QQR09365_1. KEGG R01210; MetaNetX MNXR102173.
- NAD + CoA + 4MOP → CO2 + NADH + Isovaleryl-CoA in the cytosol. 4-methyl-2-oxopentanoate:NAD+ oxidoreductase (CoA-mehtylpropanoylating) (EC 1.2.1.25), encoded by QQR09365_1. KEGG R01651; MetaNetX MNXR102172.
- H+ + NADH + (2E)-Dodecenoyl-[acp] → NAD + Dodecanoyl-ACP in the cytosol. Dodecanoyl-[acyl-carrier protein]:malonyl-CoA C-acyltransferase(decarboxylating, oxoacyl- and enoyl-reducing) (EC 2.3.1.86), encoded by QQR07952_1 or QQR08847_1. KEGG R04724; MetaNetX MNXR109080.
- H+ + Dodecanoyl-ACP + Malonyl-acyl-carrierprotein- → CO2 + 3-oxotetradecanoyl-acp + ACP in the cytosol. dodecanoyl-[acyl-carrier-protein]:malonyl-[acyl-carrier-protein] C-acyltransferase (decarboxylating) (EC 2.3.1.86), encoded by QQR07952_1 or QQR08580_1 or QQR08847_1 or QQR08915_1 or QQR09301_1. KEGG R04726; MetaNetX MNXR109082.
- H2O + Dodecanoyl-ACP → H+ + ACP + ddca in the cytosol. Dodecanoyl-[acyl-carrier-protein] hydrolase (EC 3.1.2.21), encoded by QQR09488_1. KEGG R04014; MetaNetX MNXR108591.
- (R)-3-Hydroxybutanoyl-[acyl-carrier protein] → H2O + But-2-enoyl-[acyl-carrier protein] in the cytosol. (3R)-3-Hydroxybutanoyl-[acyl-carrier-protein] hydro-lyase (EC 4.2.1.59, 4.2.1.58, 4.2.1.60, 4.2.1.61), encoded by QQR08901_1. KEGG R04428; MetaNetX MNXR94886.
- H+ + NADH + But-2-enoyl-[acyl-carrier protein] → NAD + Butyryl-ACP in the cytosol. Butyryl-[acyl-carrier protein]:malonyl-CoA C-acyltransferase(decarboxylating, oxoacyl- and enoyl-reducing) (EC 2.3.1.86), encoded by QQR07952_1 or QQR08847_1. KEGG R04429; MetaNetX MNXR108883.
- H+ + Butyryl-ACP + Malonyl-acyl-carrierprotein- → CO2 + 3-Oxohexanoyl-[acp] + ACP in the cytosol. butyryl-[acyl-carrier protein]:malonyl-[acyl-carrier-protein] C-acyltransferase (decarboxylating) (EC 2.3.1.86), encoded by QQR07952_1 or QQR08580_1 or QQR08847_1 or QQR08915_1 or QQR09301_1. KEGG R04952; MetaNetX MNXR109245.
- (R)-3-Hydroxyacyl-[acyl-carrier protein] ⇌ H2O + But-2-enoyl-[acyl-carrier protein] in the cytosol. 3-hydroxyacyl-[acyl-carrier-protein] dehydratase (n-C4:0) (EC 4.2.1.59, 4.2.1.58, 4.2.1.60, 4.2.1.61), encoded by QQR08901_1.
- D-3-Hydroxyhexanoyl-[acp] ⇌ H2O + (2E)-Hexenoyl-[acp] in the cytosol. (3R)-3-Hydroxybutanoyl-[acyl-carrier-protein] hydro-lyase (EC 4.2.1.59, 4.2.1.58, 4.2.1.60, 4.2.1.61), encoded by QQR07952_1 or QQR08847_1 or QQR08901_1. KEGG R04954; MetaNetX MNXR94887.
- H+ + NADH + (2E)-Hexenoyl-[acp] → NAD + Hexanoyl-ACP in the cytosol. Hexanoyl-[acyl-carrier protein]:malonyl-CoA C-acyltransferase(decarboxylating, oxoacyl- and enoyl-reducing) (EC 2.3.1.86), encoded by QQR07952_1 or QQR08847_1. KEGG R04955; MetaNetX MNXR109246.
- H+ + Hexanoyl-ACP + Malonyl-acyl-carrierprotein- → CO2 + 3-oxooctanoyl-acp + ACP in the cytosol. hexanoyl-[acyl-carrier protein]:malonyl-[acyl-carrier-protein] C-acyltransferase (decarboxylating) (EC 2.3.1.86), encoded by QQR07952_1 or QQR08580_1 or QQR08847_1 or QQR08915_1 or QQR09301_1. KEGG R04957; MetaNetX MNXR109248.
- H+ + NADPH + (2E)-Hexenoyl-[acp] → NADP + Hexanoyl-ACP in the cytosol. Hexanoyl-[acyl-carrier protein]:oxoacyl- and enoyl-reducing and thioester-hydrolysing) (EC 2.3.1.86, 2.3.1.85), encoded by QQR08847_1. KEGG R04956; MetaNetX MNXR109247.
- R-3-hydroxypalmitoyl-acyl-carrierprotein- ⇌ H2O + (2E)-Hexadecenoyl-[acp] in the cytosol. (3R)-3-Hydroxypalmitoyl-[acyl-carrier-protein] hydro-lyase (EC 4.2.1.59, 4.2.1.58, 4.2.1.60, 4.2.1.61), encoded by QQR07952_1 or QQR08847_1 or QQR08901_1. KEGG R04544; MetaNetX MNXR94881.
- H+ + NADH + (2E)-Hexadecenoyl-[acp] → NAD + hexadecanoyl-acp in the cytosol. Hexadecanoyl-[acyl-carrier protein]:malonyl-CoA C-acyltransferase(decarboxylating, oxoacyl- and enoyl-reducing) (EC 2.3.1.86), encoded by QQR07952_1 or QQR08847_1. KEGG R04969; MetaNetX MNXR109258.
- H+ + NADPH + (2E)-Hexadecenoyl-[acp] → NADP + hexadecanoyl-acp in the cytosol. Hexadecanoyl-[acyl-carrier protein:malonyl-CoA C-acyltransferase(decarboxylating, oxoacyl- and enoyl-reducing and thioester-hydrolysing) (EC 2.3.1.86, 2.3.1.85), encoded by QQR08847_1. KEGG R04970; MetaNetX MNXR109259.
- H+ + NADH + (2E)-Hexadecenoyl-[acp] → NAD + Palmitoyl-ACP in the cytosol. trans hexadecenoyl-[acp] reductase (EC 1.3.1.9), no gene assigned.
- (R)-3-Hydroxydecanoyl-[acyl-carrier protein] ⇌ H2O + (2E)-Decenoyl-[acp] in the cytosol. (3R)-3-Hydroxybutanoyl-[acyl-carrier-protein] hydro-lyase (EC 4.2.1.59, 4.2.1.58, 4.2.1.60, 4.2.1.61), encoded by QQR07952_1 or QQR08847_1 or QQR08901_1. KEGG R04535; MetaNetX MNXR94876.
- H+ + NADH + (2E)-Decenoyl-[acp] → NAD + Decanoyl-ACP in the cytosol. Decanoyl-[acyl-carrier protein]:malonyl-CoA C-acyltransferase(decarboxylating, oxoacyl- and enoyl-reducing) (EC 2.3.1.86), encoded by QQR07952_1 or QQR08847_1. KEGG R04961; MetaNetX MNXR109252.
- H+ + Decanoyl-ACP + Malonyl-acyl-carrierprotein- → CO2 + 3-oxododecanoyl-acp + ACP in the cytosol. Decanoyl-[acyl-carrier protein]:malonyl-[acyl-carrier-protein] C-acyltransferase (decarboxylating) (EC 2.3.1.86), encoded by QQR07952_1 or QQR08580_1 or QQR08847_1 or QQR08915_1 or QQR09301_1. KEGG R04963; MetaNetX MNXR109254.
- H2O + Decanoyl-ACP → H+ + ACP + Decanoate in the cytosol. fatty-acyl-ACP hydrolase (EC 3.1.2.14), no gene assigned. KEGG R08158; MetaNetX MNXR111735.
- H+ + NADPH + (2E)-Decenoyl-[acp] → NADP + Decanoyl-ACP in the cytosol. Decanoyl-[acyl-carrier protein]:malonyl-CoA C-acyltransferase(decarboxylating, oxoacyl- and enoyl-reducing and thioester-hydrolysing) (EC 2.3.1.86, 2.3.1.85), encoded by QQR08847_1. KEGG R04962; MetaNetX MNXR109253.
- (R)-3-Hydroxyoctanoyl-[acyl-carrier protein] → H2O + (2E)-Octenoyl-[acp] in the cytosol. (3R)-3-Hydroxybutanoyl-[acyl-carrier-protein] hydro-lyase (EC 4.2.1.59, 4.2.1.58, 4.2.1.60, 4.2.1.61), encoded by QQR07952_1 or QQR08847_1 or QQR08901_1. KEGG R04537; MetaNetX MNXR94888.
- H+ + NADH + (2E)-Octenoyl-[acp] → NAD + Octanoyl-ACP in the cytosol. Octanoyl-[acyl-carrier protein]:malonyl-CoA C-acyltransferase(decarboxylating, oxoacyl- and enoyl-reducing) (EC 2.3.1.86), encoded by QQR07952_1 or QQR08847_1. KEGG R04958; MetaNetX MNXR109249.
- H+ + Octanoyl-ACP + Malonyl-acyl-carrierprotein- → CO2 + 3-oxodecanoyl-acp + ACP in the cytosol. Octanoyl-[acyl-carrier protein]:malonyl-[acyl-carrier-protein] C-acyltransferase (decarboxylating) (EC 2.3.1.86), encoded by QQR07952_1 or QQR08580_1 or QQR08847_1 or QQR08915_1 or QQR09301_1. KEGG R04960; MetaNetX MNXR109251.
- H2O + Octanoyl-ACP → H+ + ACP + octanoate in the cytosol. fatty-acyl-ACP hydrolase (EC 3.1.2.14), no gene assigned. KEGG R08157; MetaNetX MNXR111734.
- H+ + NADPH + (2E)-Octenoyl-[acp] → NADP + Octanoyl-ACP in the cytosol. Octanoyl-[acyl-carrier protein]:malonyl-CoA C-acyltransferase(decarboxylating, oxoacyl- and enoyl-reducing and thioester-hydrolysing) (EC 2.3.1.86, 2.3.1.85), encoded by QQR08847_1. KEGG R04959; MetaNetX MNXR109250.
- HMA ⇌ H2O + (2E)-Tetradecenoyl-[acp] in the cytosol. (3R)-3-Hydroxypalmitoyl-[acyl-carrier-protein] hydro-lyase (EC 4.2.1.59, 4.2.1.58, 4.2.1.60, 4.2.1.61), encoded by QQR07952_1 or QQR08847_1 or QQR08901_1. KEGG R04568; MetaNetX MNXR94879.
- H+ + NADH + (2E)-Tetradecenoyl-[acp] → NAD + Myristoyl-ACP in the cytosol. Tetradecanoyl-[acyl-carrier protein]:malonyl-CoA C-acyltransferase(decarboxylating, oxoacyl- and enoyl-reducing) (EC 2.3.1.86), encoded by QQR07952_1 or QQR08847_1. KEGG R04966; MetaNetX MNXR109255.
- H+ + Myristoyl-ACP + Malonyl-acyl-carrierprotein- → CO2 + 3-oxohexadecanoyl-acp + ACP in the cytosol. Tetradecanoyl-[acyl-carrier protein]:malonyl-[acyl-carrier-protein] C-acyltransferase (decarboxylating) (EC 2.3.1.86), encoded by QQR07952_1 or QQR08580_1 or QQR08847_1 or QQR08915_1 or QQR09301_1. KEGG R04968; MetaNetX MNXR109257.
- H2O + Myristoyl-ACP → H+ + ACP + Myristic acid in the cytosol. fatty-acyl-ACP hydrolase (EC 3.1.2.14), no gene assigned. KEGG R08159; MetaNetX MNXR111736.
- H+ + NADPH + (2E)-Tetradecenoyl-[acp] → NADP + Myristoyl-ACP in the cytosol. Tetradecanoyl-[acyl-carrier protein]:malonyl-CoA C-acyltransferase(decarboxylating, oxoacyl- and enoyl-reducing and thioester-hydrolysing) (EC 2.3.1.86, 2.3.1.85), encoded by QQR08847_1. KEGG R04967; MetaNetX MNXR109256.
- H+ + Malonyl-acyl-carrierprotein- + Acetyl-ACP → CO2 + Acetoacetyl-ACP + ACP in the cytosol. Acyl-[acyl-carrier-protein]:malonyl-[acyl-carrier-protein] C-acyltransferase (decarboxylating) (EC 2.3.1.86), encoded by QQR07952_1 or QQR08580_1 or QQR08847_1 or QQR08915_1 or QQR09301_1. KEGG R04355; MetaNetX MNXR100912.
- H+ + NADPH + (2E)-Dodecenoyl-[acp] → NADP + Dodecanoyl-ACP in the cytosol. Dodecanoyl-[acyl-carrier protein]: malonyl-CoA C-acyltransferase(decarboxylating, oxoacyl- and enoyl-reducing and thioester-hydrolysing) (EC 2.3.1.86, 2.3.1.85), encoded by QQR08847_1. KEGG R04725; MetaNetX MNXR109081.
- H+ + NADH + trans-2,3-Dehydroacyl-[acyl-carrier protein] → NAD + Acyl-[acyl-carrier protein] in the cytosol. acyl-[acyl-carrier-protein]:NAD+ oxidoreductase (EC 1.3.1.9), no gene assigned. KEGG R01403; MetaNetX MNXR106970.
- R-3-hydroxypalmitoyl-acyl-carrierprotein- ⇌ H2O + 2-Hexadecenoyl-[acyl-carrier protein] in the cytosol. (3R)-3-Hydroxypalmitoyl-[acyl-carrier protein] hydro-lyase (EC 4.2.1.59, 4.2.1.58, 4.2.1.60, 4.2.1.61), encoded by QQR08901_1.
- H+ + NADH + (2E)-Octadecenoyl-[acp] → NAD + Stearoyl-[acyl-carrier protein] in the cytosol. rxn07579 (EC 1.3.1.9), no gene assigned. KEGG R07765; MetaNetX MNXR111353.
- H2O + Stearoyl-[acyl-carrier protein] → H+ + ACP + ocdca in the cytosol. RXN-9548 (EC 3.1.2.14), no gene assigned.
- (R)-3-hydroxy-cis-dodec-5-enoyl-[acyl-carrier protein] → H2O + trans-3-cis-5-dodecenoyl-[acyl-carrier protein] in the cytosol. 3-hydroxyacyl-[acyl-carrier-protein] dehydratase (n-C12:1) (EC 4.2.1.59, 4.2.1.58, 4.2.1.60, 4.2.1.61), encoded by QQR08901_1.
- H+ + NADH + trans-3-cis-5-dodecenoyl-[acyl-carrier protein] ⇌ NAD + cis-dodec-5-enoyl-[acyl-carrier protein] in the cytosol. enoyl-[acyl-carrier-protein] reductase (NADH) (n-C12:1) (EC 1.3.1.9), no gene assigned.
- (R)-3-hydroxy-cis-myristol-7-eoyl-[acyl-carrier protein] → H2O + trans-3-cis-7-myristoleoyl-[acyl-carrier protein] in the cytosol. 3-hydroxyacyl-[acyl-carrier-protein] dehydratase (n-C14:1) (EC 4.2.1.59, 4.2.1.58, 4.2.1.60, 4.2.1.61), encoded by QQR08901_1.
- H+ + NADH + trans-3-cis-7-myristoleoyl-[acyl-carrier protein] ⇌ NAD + Tetradecenoyl-ACP in the cytosol. enoyl-[acyl-carrier-protein] reductase (NADH) (n-C14:1) (EC 1.3.1.9), no gene assigned.
- (R)-3-hydroxy-cis-palm-9-eoyl-[acyl-carrier protein] → H2O + trans-3-cis-9-palmitoleoyl-[acyl-carrier protein] in the cytosol. 3-hydroxyacyl-[acyl-carrier-protein] dehydratase (n-C16:1) (EC 4.2.1.59, 4.2.1.58, 4.2.1.60, 4.2.1.61), encoded by QQR08901_1.
- H+ + NADH + trans-3-cis-9-palmitoleoyl-[acyl-carrier protein] ⇌ NAD + Hexadecenoyl-ACP in the cytosol. enoyl-[acyl-carrier-protein] reductase (NADH) (n-C16:1) (EC 1.3.1.9), no gene assigned.
- R-3-Hydroxyoctadecanoyl-acyl-carrierprotein- → H2O + trans-octadec-2-enoyl-[acyl-carrier protein] in the cytosol. 3-hydroxyacyl-[acyl-carrier-protein] dehydratase (n-C18:0) (EC 4.2.1.59, 4.2.1.58, 4.2.1.60, 4.2.1.61), encoded by QQR08901_1. KEGG R07764; MetaNetX MNXR94883.
- (R)-3-hydroxy-cis-vacc-11-enoyl-[acyl-carrier protein] → H2O + trans-3-cis-11-vacceoyl-[acyl-carrier protein] in the cytosol. 3-hydroxyacyl-[acyl-carrier-protein] dehydratase (n-C18:1) (EC 4.2.1.59, 4.2.1.58, 4.2.1.60, 4.2.1.61), encoded by QQR08901_1.
- H+ + NADH + trans-3-cis-11-vacceoyl-[acyl-carrier protein] ⇌ NAD + Octadecenoyl-ACP in the cytosol. enoyl-[acyl-carrier-protein] reductase (NADH) (n-C18:1) (EC 1.3.1.9), no gene assigned.
- H2O + Octadecanoyl-ACP → H+ + ACP + ocdca in the cytosol. fatty-acyl-ACP hydrolase (EC 3.1.2.14), no gene assigned.

Genes: QQR08259_1, QQR09365_1, QQR07952_1, QQR08847_1, QQR08901_1, QQR08580_1, QQR08915_1, QQR09301_1, QQR09488_1